. (ModelSEED/MicrobiomeNotebooks), a genome-scale metabolic model of [Clostridium] leptum DSM 753: subsystems with one or two reactions
The model file names no subsystems; reactions are grouped by the subsystem or pathway that their identifiers have in BiGG, VMH, KEGG or MetaCyc, so a group may be only a fragment of its pathway.

methylglyoxal degradation VI
1. (R)-Propane-1,2-diol:NAD+ oxidoreductase (rxn02209_c0), EC 1.1.1.77
   NAD + (R)-1,2-Propanediol <=> NADH + H+ + D-Lactaldehyde  (cytosol)
   Genes: OMPHBF_06175

S-adenosyl-L-methionine cycle I
1. S-ribosylhomocysteine lyase (rxn05958_c0), EC 4.4.1.21
   S-Ribosylhomocysteine => Homocysteine + 4-5-dihydroxy-2-3-pentanedione  (cytosol)
   Genes: OMPHBF_11040

Tyrosine metabolism
1. rxn01203 (rxn01203_c0), EC 4.1.2.-
   2,4-Dihydroxyhept-2-enedioate => Pyruvate + 4-Oxobutanoate  (cytosol)
   Genes: OMPHBF_07080
2. L-tyrosine carboxy-lyase (tyramine-forming) (rxn00529_c0), EC 4.1.1.25, 4.1.1.28
   H+ + L-Tyrosine => Tyramine + CO2  (cytosol)

D-arabinose degradation II
1. D-arabinose aldose-ketose-isomerase (rxn01152_c0), EC 5.3.1.3
   D-Arabinose <=> D-Ribulose  (cytosol)
   Genes: OMPHBF_13510

Ascorbate and aldarate metabolism
1. galactarate hydro-lyase (5-dehydro-4-deoxy-D-glucarate-forming) (rxn03887_c0), EC 4.2.1.42
   D-Mucic acid => H2O + 5-Dehydro-4-deoxy-D-glucarate  (cytosol)
   Genes: OMPHBF_14040

Steroid hormone biosynthesis
1. Estrone 3-sulfate sulfohydrolase (rxn02798_c0), EC 3.1.6.1, 3.1.6.2
   H2O + Estrone 3-sulfate <=> Sulfate + H+ + Estrone  (cytosol)
   Genes: OMPHBF_12975

L-lysine biosynthesis I
1. L-Aspartate-4-semialdehyde hydro-lyase (adding pyruvate and cyclizing) (rxn01644_c0), EC 4.2.1.52
   Pyruvate + L-Aspartate4-semialdehyde => 2 H2O + H+ + Dihydrodipicolinate  (cytosol)
   Genes: OMPHBF_04210 or OMPHBF_07380 or OMPHBF_08645

Phosphonate and phosphinate metabolism
1. Phosphoenolpyruvate 2,3-phosphonomutase (rxn00462_c0), EC 5.4.2.9
   Phosphoenolpyruvate <=> 3-Phosphonopyruvate  (cytosol)
   Genes: OMPHBF_11350
2. 3-phosphonopyruvate carboxy-lyase (rxn02845_c0), EC 4.1.1.82
   2 H+ + 3-Phosphonopyruvate => CO2 + Phosphonoacetaldehyde  (cytosol)
   Genes: OMPHBF_11360

Lipoic acid metabolism
1. ATP:lipoate adenylyltransferase (rxn07584_c0), EC 2.7.7.63
   ATP + Lipoate => PPi + Lipoyl-AMP  (cytosol)
   Genes: OMPHBF_00810
2. ATP:lipoate adenylyltransferase (rxn15699_c0), EC 2.7.7.63
   ATP + (R)-Lipoic acid => PPi + Lipoyl-AMP  (cytosol)
   Genes: OMPHBF_00810

Biotin metabolism
1. Biotin:CoA ligase (AMP-forming) (rxn00792_c0), EC 6.2.1.11, 6.3.4.10, 6.3.4.11
   ATP + BIOT => PPi + Biotinyl-5-AMP  (cytosol)
   Genes: OMPHBF_02885
2. Biotinyl-5'-AMP:apo-[carboxylase] ligase (AMP-forming) (rxn06864_c0), EC 6.3.4.10, 6.3.4.11, 6.3.4.15
   Biotinyl-5-AMP + Apo-[carboxylase] <=> AMP + H+ + Holo-[carboxylase]  (cytosol)
   Genes: OMPHBF_02885

superpathway of chorismate metabolism
1. GTP 7,8-8,9-dihydrolase (rxn00299_c0), EC 3.5.4.16
   H2O + GTP => Formate + H+ + 7,8-Dihydroneopterin 3'-triphosphate  (cytosol)
   Genes: OMPHBF_12615
2. S-adenosylmethione:2-demthylmenaquinole methyltransferase (menaquinone 8) (rxn08130_c0), EC 2.1.1.163
   S-Adenosyl-L-methionine + 2-Demethylmenaquinol 8 <=> S-Adenosyl-homocysteine + H+ + Menaquinol 8  (cytosol)
   Genes: OMPHBF_09800

rubber biosynthesis
1. Farnesyl diphosphate:Isopentenyl diphosphate farnesyl cistransferase (rxn03843_c0), EC 2.5.1.-
   Isopentenyldiphosphate + Farnesyldiphosphate => PPi + H+ + trans,trans,cis-Geranylgeranyl diphosphate  (cytosol)
   Genes: OMPHBF_06590

Butanoate metabolism
1. rxn02527 (rxn02527_c0), EC 1.1.1.-
   NADH + H+ + Butanal => NAD + n-Butanol  (cytosol)
   Genes: OMPHBF_00805 or OMPHBF_09730 or OMPHBF_13495
2. Acetoacetate:CoA ligase (AMP-forming) (rxn00988_c0), EC 6.2.1.16
   ATP + CoA + Acetoacetate => PPi + AMP + H+ + Acetoacetyl-CoA  (cytosol)
   Genes: OMPHBF_06090 or OMPHBF_12400

glycerol degradation V
1. Phosphoenolpyruvate:glycerone phosphotransferase (rxn00745_c0), EC 2.7.1.121
   Phosphoenolpyruvate + Glycerone <=> Pyruvate + Glycerone-phosphate  (cytosol)
   Genes: OMPHBF_03210 and OMPHBF_03205

Glutathione metabolism
1. L-cysteinylglycine dipeptidase (rxn00650_c0), EC 3.4.11.1, 3.4.11.2, 3.4.11.23
   H2O + Cys-Gly <=> Glycine + L-Cysteine  (cytosol)
   Genes: OMPHBF_07985 or OMPHBF_02915

D-Alanine metabolism
1. alanine racemase (rxn00283_c0), EC 5.1.1.1
   L-Alanine <=> D-Alanine  (cytosol)
   Genes: OMPHBF_01060
2. D-AlanineD-Alanine ligase (ADP-forming) (rxn00851_c0), EC 6.3.2.4
   ATP + 2 D-Alanine => ADP + Phosphate + H+ + Ala-Ala  (cytosol)
   Genes: OMPHBF_06455

Thiamine metabolism
1. ATP:thiamine diphosphotransferase (rxn00440_c0), EC 2.7.6.2
   ATP + Thiamin => AMP + TPP + H+  (cytosol)
   Genes: OMPHBF_04720 or OMPHBF_04720
2. 1-Deoxy-D-xylulose-5-phosphate pyruvate-lyase (carboxylating) (rxn03909_c0), EC 2.2.1.7
   Pyruvate + H+ + Glyceraldehyde3-phosphate => CO2 + 1-deoxy-D-xylulose5-phosphate  (cytosol)
   Genes: OMPHBF_07475

acetoin degradation
1. acetyl-CoA:acetoin O-acetyltransferase (rxn09953_c0), EC 2.3.1.190
   NAD + CoA + ACTN <=> NADH + Acetyl-CoA + H+ + Acetaldehyde  (cytosol)
   Genes: OMPHBF_00830 and OMPHBF_00825

ophiobolin F biosynthesis
1. geranylgeranyl-diphosphate:isopentenyl-diphosphate transtransferase (rxn05287_c0), EC 2.5.1.81
   Isopentenyldiphosphate + Geranylgeranyl diphosphate => PPi + H+ + pendp  (cytosol)
   Genes: OMPHBF_10200

Sulfur metabolism
1. adenosine 3',5'-bisphosphate,sulfite:oxidized-thioredoxin oxidoreductase (3'-phosphoadenosine-5'-phosphosulfate -forming) (rxn05239_c0), EC 1.8.4.8
   3-phosphoadenylylsulfate + trdrd => Adenosine 3-5-bisphosphate + H+ + Sulfite + trdox  (cytosol)
   Genes: OMPHBF_06530 or OMPHBF_08605 or OMPHBF_10820
2. hydrogen-sulfide:NADP+ oxidoreductase (rxn00623_c0), EC 1.8.1.2, 1.8.2.2
   3 NADPH + 3 H+ + Sulfite => 3 H2O + 3 NADP + H2S  (cytosol)

aerobic respiration I (cytochrome c)
1. fumarate reductase complex (i.e. FRD, involved in anaerobic respiration, repressed in aerobic respiration) (rxn09272_c0), EC 1.3.5.1, 1.3.99.1
   Succinate + Ubiquinone-8 => Fumarate + Ubiquinol-8  (cytosol)
   Genes: OMPHBF_04255

L-methionine salvage from L-homocysteine
1. S-methylmethionine homocysteine transmethylase (rxn08703_c0), EC 2.1.1.10
   Homocysteine + S-Methyl-L-methionine <=> 2 L-Methionine + H+  (cytosol)
   Genes: OMPHBF_06435

long-chain fatty acid activation
1. acyl-coenzyme A ligase (rxn09449_c0), EC 6.2.1.3
   ATP + CoA + ocdca => PPi + AMP + H+ + strcoa  (cytosol)
   Genes: OMPHBF_06090 or OMPHBF_12400
2. acyl-coenzyme A ligase (rxn05736_c0), EC 6.2.1.3
   ATP + CoA + Myristic acid => PPi + AMP + H+ + Myristoyl-CoA  (cytosol)
   Genes: OMPHBF_06090 or OMPHBF_12400

Carbon fixation pathways in prokaryotes
1. Succinate:(acceptor) oxidoreductase (rxn00288_c0), EC 1.3.99.1
   FAD + Succinate + H+ => Fumarate + FADH2  (cytosol)
   Genes: OMPHBF_04255

Caprolactam degradation
1. epsilon-Caprolactone lactonohydrolase (rxn02663_c0), EC 3.1.1.-, 3.1.1.17
   H2O + 2-Oxepanone <=> H+ + 6-Hydroxyhexanoate  (cytosol)
   Genes: OMPHBF_03110

9-decynoate biosynthesis
1. acyl-[acyl-carrier-protein] synthetase  (n-C10:0) (rxn08021_c0), EC 6.2.1.20
   ATP + Decanoate + ACP => PPi + AMP + H+ + Decanoyl-ACP  (cytosol)
   Genes: OMPHBF_02275 or OMPHBF_06095 or OMPHBF_11895

sedoheptulose bisphosphate bypass
1. ATP:Sedoheptulose 7-phosphate 1-phosphotransferase (rxn01343_c0), EC 2.7.1.11
   ATP + Sedoheptulose7-phosphate => ADP + H+ + Sedoheptulose 1,7-bisphosphate  (cytosol)
   Genes: OMPHBF_08795 or OMPHBF_10970

lactate biosynthesis (archaea)
1. RXN-8075 (rxn24594_c0)
   Glyceraldehyde3-phosphate => Phosphate + enolaldehyde  (cytosol)
   Genes: OMPHBF_13635

thiazole biosynthesis II (aerobic bacteria)
1. ATP:[ThiS] adenylyltransferase (rxn25839_c0), EC 2.7.7.73, 2.7.7.M15
   ATP + C-terminal Gly-Gly residue => PPi + Adenylated-ThiS-Proteins  (cytosol)
   Genes: OMPHBF_07875

pyruvate fermentation to acetate and lactate I
1. pyruvate:NAD+ 2-oxidoreductase (CoA-acetylating) (rxn00154_c0), EC 1.2.1.-, 1.2.1.M10, 1.2.4.1
   NAD + CoA + Pyruvate <=> NADH + CO2 + Acetyl-CoA  (cytosol)
   Genes: OMPHBF_00835 and OMPHBF_00840

superpathway of branched chain amino acid biosynthesis
1. (R)-2,3-Dihydroxy-3-methylbutanoate:NADP+ oxidoreductase (isomerizing) (rxn15466_c0), EC 1.1.1.86
   NADP + (2R)-2,3-dihydroxy-3-methylbutanoate <=> NADPH + H+ + (2S)-2-hydroxy-2-methyl-3-oxobutanoate  (cytosol)
   Genes: OMPHBF_05410 or OMPHBF_05410

ATP biosynthesis
1. F(1)-ATPase (rxn08173_c0), EC 3.6.3.14, 7.1.2.2
   ADP [cytosol] + Phosphate [cytosol] + 4 H+ [extracellular] <=> H2O [cytosol] + ATP [cytosol] + 3 H+ [cytosol]
   Genes: OMPHBF_08145 or OMPHBF_08155 or OMPHBF_08150 or OMPHBF_08170 or OMPHBF_08160 or OMPHBF_08175 or OMPHBF_08140 or OMPHBF_08180

superpathway of fucose and rhamnose degradation
1. RXN0-5306 (rxn26307_c0), EC 5.1.3.-, 5.1.3.32
   alpha-L-Rhamnose <=> beta-L-Rhamnose  (cytosol)
   Genes: OMPHBF_06285
2. RXN0-5298 (rxn26305_c0), EC 5.1.3.-, 5.1.3.29
   6-deoxy-alpha-L-galactopyranose <=> 6-deoxy-beta-L-galactopyranose  (cytosol)
   Genes: OMPHBF_11190 or OMPHBF_11330

methylerythritol phosphate pathway I
1. [c0] (rxn43581_c0), EC 1.17.7.3
   H2O + 1-Hydroxy-2-methyl-2-butenyl 4-diphosphate + Oxidized-flavodoxins <=> 2 H+ + 2-C-methyl-D-erythritol2-4-cyclodiphosphate + Reduced-flavodoxins  (cytosol)
   Genes: OMPHBF_06610

Geraniol degradation
1. Geranoyl-CoA:carbon-dioxide ligase (ADP-forming) (rxn02497_c0), EC 6.4.1.5
   ATP + H2CO3 + Geranoyl-CoA => ADP + Phosphate + H+ + Isohexenyl-glutaconyl-CoA  (cytosol)
   Genes: OMPHBF_01510

thioredoxin pathway
1. NADPH-thioredoxin reductase (rxn27318_c0), EC 1.8.1.9
   NADP + Red-Thioredoxin <=> NADPH + H+ + Ox-Thioredoxin  (cytosol)
   Genes: OMPHBF_03525 or OMPHBF_06525

thiazole biosynthesis I (facultative anaerobic bacteria)
1. [c0] (rxn43837_c0)
   C15812 + Adenylated-ThiS-Proteins + 2 Reducedferredoxin => AMP + Sulfur-Carrier-Proteins-ThiI + C-terminal Gly-NH-CH(2)-C(O)SH residue + 2 Oxidizedferredoxin  (cytosol)
   Genes: OMPHBF_13875

glycogen degradation I
1. maltodextrin phosphorylase (rxn26127_c0), EC 2.4.1.1
   Phosphate + Maltotetraose <=> Glucose-1-phosphate + Amylotriose  (cytosol)
   Genes: OMPHBF_00075 or OMPHBF_13670

thiazole component of thiamine diphosphate biosynthesis I
1. cysteine:[ThiI sulfur-carrier protein]-L-cysteine sulfurtransferase desulfurase (rxn45692_c0)
   L-Cysteine + Sulfur-Carrier-Proteins-ThiI => L-Alanine + C15812  (cytosol)
   Genes: OMPHBF_04095 or OMPHBF_07170 or OMPHBF_12310 or OMPHBF_13880

tetrahydromethanopterin biosynthesis
1. [c0] (rxn46469_c0), EC 4.3.2.-
   4-(beta-D-ribofuranosyl)-N-succinylaminobenzene 5'-phosphate <=> Fumarate + (1S)-1-(4-aminophenyl)-1,4-anhydro-5-O-phosphonato-D-ribitol  (cytosol)
   Genes: OMPHBF_07780

Tryptophan metabolism
1. rxn02989 (rxn02989_c0)
   2-Amino-3-carboxymuconate semialdehyde => H2O + Quinolinate  (cytosol)

aminopropanol phosphate biosynthesis II
1. L-2-amino-3-oxobutanoate decarboxylation (spontaneous) (rxn02666_c0)
   H+ + L-2-Amino-acetoacetate => CO2 + Aminoacetone  (cytosol)

L-lysine degradation VII
1. RXN-8243 (rxn24718_c0)
   H2O2 + 2-Oxo-6-aminocaproate => H2O + CO2 + 5-Aminopentanoate  (cytosol)

coenzyme M biosynthesis I
1. sulfomethyl thiazolidine synthase (rxn10603_c0)
   Sulfoacetaldehyde + L-Cysteine => 2-(sulfomethyl)thiazolidine-4-carboxylic acid + H2O  (cytosol)
2. coenzyme M synthase (rxn10479_c0)
   sulfoethylcysteine + H2O => NH3 + Pyruvate + CoM  (cytosol)

beta-Alanine metabolism
1. 3-Oxopropanoate:NADP+ oxidoreductase (decarboxylating, CoA-acetylating) (rxn00502_c0), EC 1.2.1.18
   NADPH + CO2 + Acetyl-CoA => NADP + CoA + 3-Oxopropanoate  (cytosol)
2. L-Alanine:3-oxopropanoate aminotransferase (rxn00656_c0), EC 2.6.1.18
   3-Oxopropanoate + L-Alanine => beta-Alanine + Pyruvate  (cytosol)

formaldehyde oxidation II (glutathione-dependent)
1. S-(hydroxymethyl)glutathione:NADP+ oxidoreductase (rxn04938_c0), EC 1.1.1.284
   NADP + S-(Hydroxymethyl)glutathione => NADPH + H+ + S-Formylglutathione  (cytosol)

archaetidylinositol biosynthesis
1. rxn44994_c0, EC 2.7.8.39
   Inositol 3-phosphate + 5'-O-[({[(2S)-2,3-bis{[(3R,7R,11R)-3,7,11,15-tetramethylhexadecyl]oxy}propoxy]phosphinato}oxy)phosphinato]cytidine => CMP + H+ + (2S)-2,3-bis{[(3R,7R,11R)-3,7,11,15-tetramethylhexadecyl]oxy}propyl (1S,2R,3S,4S,5R,6R)-2,3,4,6-tetrahydroxy-5-(phosphonatooxy)cyclohexyl phosphate  (cytosol)
2. rxn47256_c0
   H2O + (2S)-2,3-bis{[(3R,7R,11R)-3,7,11,15-tetramethylhexadecyl]oxy}propyl (1S,2R,3S,4S,5R,6R)-2,3,4,6-tetrahydroxy-5-(phosphonatooxy)cyclohexyl phosphate => Phosphate + 2,3-O-diphytanyl-sn-glycero-1-phospho-myo-inositol  (cytosol)